Valine, leucine and isoleucine biosynthesis - Streptococcus gallolyticus subsp. gallolyticus ATCC BAA-2069
KEGG pathway sgg00290
Organism: Streptococcus gallolyticus subsp. gallolyticus ATCC BAA-2069 (Prokaryotes > Bacteria > Bacilli > Streptococcus)
The steps and any description are KEGG's general ones. This genome's genes are matched to them by orthology.
Only part of this genome's gene assignments is listed here.
Class: Metabolism > Amino acid metabolism

Valine/isoleucine biosynthesis, pyruvate => valine / 2-oxobutanoate => isoleucine (module M00019, complete in this genome):
Step 1: Pyruvate => (S)-2-Acetolactate. (S)-2-Acetolactate + CO2 <=> 2 Pyruvate (R00226, EC 2.2.1.6). Catalysed by acetolactate synthase I/III small subunit: ilvH (SGGBAA2069_c02940).
Step 2: (S)-2-Acetolactate <=> 3-Hydroxy-3-methyl-2-oxobutanoic acid (R05071, EC 1.1.1.86). Catalysed by ketol-acid reductoisomerase: ilvC (SGGBAA2069_c02950).
Step 3: 3-Hydroxy-3-methyl-2-oxobutanoic acid <=> (R)-2,3-Dihydroxy-3-methylbutanoate. (R)-2,3-Dihydroxy-3-methylbutanoate + NADP+ <=> 3-Hydroxy-3-methyl-2-oxobutanoic acid + NADPH + H+ (R04440, EC 1.1.1.86). Catalysed by ketol-acid reductoisomerase: ilvC.
* Alternative to steps 2-3: (S)-2-Acetolactate => (R)-2,3-Dihydroxy-3-methylbutanoate. (R)-2,3-Dihydroxy-3-methylbutanoate + NADP+ <=> (S)-2-Acetolactate + NADPH + H+ (R04439, EC 1.1.1.86). Catalysed by ketol-acid reductoisomerase: ilvC.
Step 4: (R)-2,3-Dihydroxy-3-methylbutanoate => 3-Methyl-2-oxobutanoic acid. (R)-2,3-Dihydroxy-3-methylbutanoate <=> 3-Methyl-2-oxobutanoic acid + H2O (R04441, EC 4.2.1.9). Catalysed by dihydroxy-acid dehydratase: ilvD (SGGBAA2069_c02920).
Step 5: 3-Methyl-2-oxobutanoic acid => L-Valine. L-Valine + 2-Oxoglutarate <=> 3-Methyl-2-oxobutanoic acid + L-Glutamate (R01214, EC 2.6.1.42). Catalysed by branched-chain amino acid aminotransferase: ilvE (SGGBAA2069_c09540).
Step 6: New starting compound: 2-Oxobutanoate => (S)-2-Aceto-2-hydroxybutanoate. Pyruvate + 2-Oxobutanoate <=> (S)-2-Aceto-2-hydroxybutanoate + CO2 (R08648, EC 2.2.1.6). Catalysed by acetolactate synthase I/III small subunit: ilvH.
Step 7: (S)-2-Aceto-2-hydroxybutanoate <=> (R)-3-Hydroxy-3-methyl-2-oxopentanoate (R05069, EC 1.1.1.86). Catalysed by ketol-acid reductoisomerase: ilvC.
Step 8: (R)-3-Hydroxy-3-methyl-2-oxopentanoate <=> (R)-2,3-Dihydroxy-3-methylpentanoate. (R)-2,3-Dihydroxy-3-methylpentanoate + NADP+ <=> (R)-3-Hydroxy-3-methyl-2-oxopentanoate + NADPH + H+ (R05068, EC 1.1.1.86). Catalysed by ketol-acid reductoisomerase: ilvC.
Step 9: (R)-2,3-Dihydroxy-3-methylpentanoate => (S)-3-Methyl-2-oxopentanoic acid. (R)-2,3-Dihydroxy-3-methylpentanoate <=> (S)-3-Methyl-2-oxopentanoic acid + H2O (R05070, EC 4.2.1.9). Catalysed by dihydroxy-acid dehydratase: ilvD.
Step 10: (S)-3-Methyl-2-oxopentanoic acid => L-Isoleucine. L-Isoleucine + 2-Oxoglutarate <=> (S)-3-Methyl-2-oxopentanoic acid + L-Glutamate (R02199, EC 2.6.1.42). Catalysed by branched-chain amino acid aminotransferase: ilvE.

Leucine biosynthesis, 2-oxoisovalerate => 2-oxoisocaproate (module M00432, complete in this genome):
Step 1: 3-Methyl-2-oxobutanoic acid + Acetyl-CoA => alpha-Isopropylmalate. alpha-Isopropylmalate + CoA <=> Acetyl-CoA + 3-Methyl-2-oxobutanoic acid + H2O (R01213, EC 2.3.3.13). Catalysed by 2-isopropylmalate synthase: leuA (SGGBAA2069_c07310).
Step 2: alpha-Isopropylmalate <=> (2R,3S)-3-Isopropylmalate. alpha-Isopropylmalate <=> 2-Isopropylmaleate + H2O (R03968, EC 4.2.1.33). Catalysed by 3-isopropylmalate/(R)-2-methylmalate dehydratase large subunit: leuC (SGGBAA2069_c07340); 3-isopropylmalate/(R)-2-methylmalate dehydratase small subunit: leuD (SGGBAA2069_c07350). Then: (2R,3S)-3-Isopropylmalate <=> 2-Isopropylmaleate + H2O (R04001, EC 4.2.1.33). Catalysed by 3-isopropylmalate/(R)-2-methylmalate dehydratase large subunit: leuC; 3-isopropylmalate/(R)-2-methylmalate dehydratase small subunit: leuD.
Step 3: (2R,3S)-3-Isopropylmalate => 4-Methyl-2-oxopentanoate. (2R,3S)-3-Isopropylmalate + NAD+ <=> (2S)-2-Isopropyl-3-oxosuccinate + NADH + H+ (R04426, EC 1.1.1.85). Catalysed by 3-isopropylmalate dehydrogenase: leuB (SGGBAA2069_c07320). Then: 4-Methyl-2-oxopentanoate + CO2 <=> (2S)-2-Isopropyl-3-oxosuccinate (R01652). Non-enzymatic.

Isoleucine biosynthesis, pyruvate => 2-oxobutanoate (module M00535, partly present):
Step 1: Pyruvate => (R)-2-Methylmalate. Reaction R07399.
Step 2: (R)-2-Methylmalate => 2-Methylmaleate. (R)-2-Methylmalate <=> 2-Methylmaleate + H2O (R03896, EC 4.2.1.35). Catalysed by 3-isopropylmalate/(R)-2-methylmalate dehydratase large subunit: leuC; 3-isopropylmalate/(R)-2-methylmalate dehydratase small subunit: leuD.
Step 3: 2-Methylmaleate => D-erythro-3-Methylmalate. 2-Methylmaleate + H2O <=> D-erythro-3-Methylmalate (R03898, EC 4.2.1.35). Catalysed by 3-isopropylmalate/(R)-2-methylmalate dehydratase large subunit: leuC; 3-isopropylmalate/(R)-2-methylmalate dehydratase small subunit: leuD.
Step 4: D-erythro-3-Methylmalate => 2-Oxobutanoate. 2-Oxobutanoate + CO2 + NADH + H+ <=> D-erythro-3-Methylmalate + NAD+ (R00994, EC 1.1.1.85). Catalysed by 3-isopropylmalate dehydrogenase: leuB.

Further reactions:
* L-Threonine => 2-Oxobutanoate. L-Threonine <=> 2-Oxobutanoate + Ammonia (R00996, EC 4.3.1.19). Catalysed by threonine dehydratase: ilvA (SGGBAA2069_c02960).
* 3-Methyl-2-oxobutanoic acid <=> L-Valine. L-Valine + Pyruvate <=> 3-Methyl-2-oxobutanoic acid + L-Alanine (R01215, EC 2.6.1.66). Catalysed by alanine-synthesizing transaminase: AlaT (SGGBAA2069_c18300).
* L-Leucine <=> 4-Methyl-2-oxopentanoate. L-Leucine + 2-Oxoglutarate <=> 4-Methyl-2-oxopentanoate + L-Glutamate (R01090, EC 2.6.1.42). Catalysed by branched-chain amino acid aminotransferase: ilvE.

Modules complete in this genome:
* Valine/isoleucine biosynthesis, pyruvate => valine / 2-oxobutanoate => isoleucine (M00019)
* Isoleucine biosynthesis, threonine => 2-oxobutanoate => isoleucine (M00570)
* Leucine biosynthesis, 2-oxoisovalerate => 2-oxoisocaproate (M00432)
